A KEGG organism pathway
Organism: Serratia marcescens SM39 (Prokaryotes > Bacteria > Enterobacteria > Serratia)
Genes are placed on KEGG's reference pathway by orthology. The organism may not use every step.

Reactions:
- Propenoyl-CoA <=> 3-Hydroxypropionyl-CoA. 3-Hydroxypropionyl-CoA <=> Propenoyl-CoA + H2O (R03045, EC 4.2.1.17). Catalysed by enoyl-CoA hydratase: paaF (SM39_2559); 3-hydroxyacyl-CoA dehydrogenase / enoyl-CoA hydratase / 3-hydroxybutyryl-CoA epimerase: fadJ (SM39_2975); 3-hydroxyacyl-CoA dehydrogenase / enoyl-CoA hydratase / 3-hydroxybutyryl-CoA epimerase / enoyl-CoA isomerase: fadB (SM39_4246).
- 3-Oxopropanoate => Acetyl-CoA. 3-Oxopropanoate + CoA + NAD+ <=> Acetyl-CoA + CO2 + NADH + H+ (R00705, EC 1.2.1.18, 1.2.1.27). Catalysed by malonate-semialdehyde dehydrogenase (acetylating) / methylmalonate-semialdehyde dehydrogenase: SM39_4938, SM39_4131.
- 3-Oxopropanoate => Acetyl-CoA. 3-Oxopropanoate + CoA + NADP+ <=> Acetyl-CoA + CO2 + NADPH + H+ (R00706, EC 1.2.1.18). Catalysed by malonate-semialdehyde dehydrogenase (acetylating) / methylmalonate-semialdehyde dehydrogenase: SM39_4938, SM39_4131.
- Oxaloacetate + Propanoyl-CoA <=> 2-Methylcitrate. 2-Methylcitrate + CoA <=> Propanoyl-CoA + Oxaloacetate + H2O (R00931, EC 2.3.3.5). Catalysed by 2-methylcitrate synthase: prpC (SM39_0903).
- 2-Methylcitrate => (Z)-But-2-ene-1,2,3-tricarboxylate. 2-Methylcitrate <=> (Z)-But-2-ene-1,2,3-tricarboxylate + H2O (R04424, EC 4.2.1.79). Catalysed by 2-methylcitrate dehydratase: prpD (SM39_0904).
- (Z)-But-2-ene-1,2,3-tricarboxylate <=> (2S,3R)-3-Hydroxybutane-1,2,3-tricarboxylate. (2S,3R)-3-Hydroxybutane-1,2,3-tricarboxylate <=> (Z)-But-2-ene-1,2,3-tricarboxylate + H2O (R04425, EC 4.2.1.99). Catalysed by aconitate hydratase 2 / 2-methylisocitrate dehydratase: acnB (SM39_3602).
- (2S,3R)-3-Hydroxybutane-1,2,3-tricarboxylate <=> Succinate. (2S,3R)-3-Hydroxybutane-1,2,3-tricarboxylate <=> Pyruvate + Succinate (R00409, EC 4.1.3.30). Catalysed by methylisocitrate lyase: prpB (SM39_0902).
- Propanoyl-CoA <=> Propionyladenylate. Propionyladenylate + CoA <=> AMP + Propanoyl-CoA (R00926, EC 6.2.1.1). Catalysed by acetyl-CoA synthetase: acs (SM39_4658).
- Propionyladenylate <=> Propanoate. ATP + Propanoate <=> Diphosphate + Propionyladenylate (R01354, EC 6.2.1.1). Catalysed by acetyl-CoA synthetase: acs.
- Propanoyl phosphate <=> Propanoyl-CoA. Propanoyl-CoA + Orthophosphate <=> Propanoyl phosphate + CoA (R00921, EC 2.3.1.8). Catalysed by phosphate acetyltransferase: pta (SM39_2911).
- 2-Oxobutanoate <=> Propanoyl-CoA. 2-Oxobutanoate + CoA <=> Propanoyl-CoA + Formate (R06987, EC 2.3.1.54). Catalysed by formate C-acetyltransferase: pflB (SM39_1154).
- Enzyme N6-(dihydrolipoyl)lysine => Enzyme N6-(lipoyl)lysine. Enzyme N6-(dihydrolipoyl)lysine + NAD+ <=> Enzyme N6-(lipoyl)lysine + NADH + H+ (R07618, EC 1.8.1.4). Catalysed by dihydrolipoyl dehydrogenase: SM39_4647, lpdA (SM39_3604).
- Propanoate <=> Propanoyl phosphate. ATP + Propanoate <=> ADP + Propanoyl phosphate (R01353, EC 2.7.2.1). Catalysed by acetate kinase: ackA (SM39_2910).
- Propenoyl-CoA => Propanoyl-CoA. Propanoyl-CoA + NADP+ <=> Propenoyl-CoA + NADPH + H+ (R00919, EC 1.3.1.-). Catalysed by acrylyl-CoA reductase (NADPH): SM39_3869.
- 3-Oxopropanoate <=> beta-Alanine. L-Alanine + 3-Oxopropanoate <=> Pyruvate + beta-Alanine (R00907, EC 2.6.1.18). Catalysed by beta-alanine--pyruvate transaminase: SM39_4939.
- beta-Alanine <=> 3-Oxopropanoate. beta-Alanine + 2-Oxoglutarate <=> 3-Oxopropanoate + L-Glutamate (R00908, EC 2.6.1.19). Catalysed by 4-aminobutyrate aminotransferase: puuE (SM39_3763).
- Acetyl-CoA => Malonyl-CoA. ATP + Acetyl-CoA + HCO3- <=> ADP + Orthophosphate + Malonyl-CoA (R00742, EC 6.4.1.2). Catalysed by acetyl-CoA carboxylase, biotin carboxylase subunit: accC (SM39_3874); acetyl-CoA carboxylase carboxyl transferase subunit alpha: accA (SM39_3372); acetyl-CoA carboxylase carboxyl transferase subunit beta: accD (SM39_2935); acetyl-CoA carboxylase biotin carboxyl carrier protein: accB (SM39_3873).
- (S)-Methylmalonate semialdehyde => Propanoyl-CoA. (S)-Methylmalonate semialdehyde + CoA + NAD+ <=> Propanoyl-CoA + CO2 + NADH + H+ (R00935, EC 1.2.1.27). Catalysed by malonate-semialdehyde dehydrogenase (acetylating) / methylmalonate-semialdehyde dehydrogenase: SM39_4938, SM39_4131.
- Succinate <=> Succinyl-CoA. ATP + Succinate + CoA <=> ADP + Orthophosphate + Succinyl-CoA (R00405, EC 6.2.1.5). Catalysed by succinyl-CoA synthetase alpha subunit: sucD (SM39_0685); succinyl-CoA synthetase beta subunit: sucC (SM39_0684).
- Glycerone phosphate => Methylglyoxal. Glycerone phosphate <=> Methylglyoxal + Orthophosphate (R01016, EC 4.2.3.3). Catalysed by methylglyoxal synthase: mgsA (SM39_1214).
- Methylglyoxal => Hydroxyacetone. Methylglyoxal + NADPH + H+ <=> Hydroxyacetone + NADP+ (R02528, EC 1.1.1.-). Catalysed by NADP-dependent alcohol dehydrogenase: SM39_3680.
- Hydroxyacetone => Propane-1,2-diol. Propane-1,2-diol + NAD+ <=> Hydroxyacetone + NADH + H+ (R10717, EC 1.1.1.6). Catalysed by glycerol dehydrogenase: gldA (SM39_3710).
- (S)-Lactaldehyde <=> Methylglyoxal. (S)-Lactaldehyde + NAD+ <=> Methylglyoxal + NADH + H+ (R10715, EC 1.1.1.6). Catalysed by glycerol dehydrogenase: gldA.

The pathway described above: Propanoate metabolism - Serratia marcescens SM39
KEGG pathway smar00640
Class: Metabolism > Carbohydrate metabolism

Modules complete in this genome:
- Methylcitrate cycle (M00982)
